Cardiolipin Biosynthesis CL(i-14:0/i-15:0/i-22:0/a-17:0)[rac] (PW599438)

Organism: Bos taurus
Category: Metabolic
Propagated by homology from PW450601

Summary:
Cardiolipin (CL) is an important component of the inner mitochondrial membrane where it constitutes about 20% of the total lipid composition. It is essential for the optimal function of numerous enzymes that are involved in mitochondrial energy metabolism (Wikipedia). Cardiolipin biosynthesis occurs mainly in the mitochondria, but there also exists an alternative synthesis route for CDP-diacylglycerol that takes place in the endoplasmic reticulum. This second route may supplement this pathway. All membrane-localized enzymes are coloured dark green in the image. First, dihydroxyacetone phosphate (or glycerone phosphate) from glycolysis is used by the cytosolic enzyme glycerol-3-phosphate dehydrogenase [NAD(+)] to synthesize sn-glycerol 3-phosphate. Second, the mitochondrial outer membrane enzyme glycerol-3-phosphate acyltransferase esterifies an acyl-group to the sn-1 position of sn-glycerol 3-phosphate to form 1-acyl-sn-glycerol 3-phosphate (lysophosphatidic acid or LPA). Third, the enzyme 1-acyl-sn-glycerol-3-phosphate acyltransferase converts LPA into phosphatidic acid (PA or 1,2-diacyl-sn-glycerol 3-phosphate) by esterifying an acyl-group to the sn-2 position of the glycerol backbone. PA is then transferred to the inner mitochondrial membrane to continue cardiolipin synthesis. Fourth, magnesium-dependent phosphatidate cytidylyltransferase catalyzes the conversion of PA into CDP-diacylglycerol. Fifth, CDP-diacylglycerol--glycerol-3-phosphate 3-phosphatidyltransferase synthesizes phosphatidylglycerophosphate (PGP). Sixth, phosphatidylglycerophosphatase and protein-tyrosine phosphatase dephosphorylates PGP to form phosphatidylglycerol (PG). Last, cardiolipin synthase catalyzes the synthesis of cardiolipin by transferring a phosphatidyl group from a second CDP-diacylglycerol to PG. It requires a divalent metal cation cofactor.

Reactions among these elements:
1. Dihydroxyacetone phosphate + NADH => Glycerol 3-phosphate + NAD; catalysed by Glycerol-3-phosphate dehydrogenase [NAD(+)], cytoplasmic (GPD1)
2. Isotetradecanoyl-CoA + Glycerol 3-phosphate => Coenzyme A + LysoPA(i-14:0/0:0); catalysed by Glycerol-3-phosphate acyltransferase
3. LysoPA(i-14:0/0:0) + Isopentadecanoyl-CoA => PA(i-14:0/i-15:0) + Coenzyme A; catalysed by 1-Acyl-sn-glycerol-3-phosphate acyltransferase epsilon
4. Cytidine triphosphate + PA(i-14:0/i-15:0) => Pyrophosphate + CDP-DG(i-14:0/i-15:0); catalysed by Phosphatidate cytidylyltransferase 2
5. CDP-DG(i-14:0/i-15:0) + Glycerol 3-phosphate => PGP(i-14:0/i-15:0) + Cytidine monophosphate; catalysed by CDP-diacylglycerol--glycerol-3-phosphate 3-phosphatidyltransferase, mitochondrial

Proteins:
Glycerol-3-phosphate dehydrogenase [NAD(+)], cytoplasmic (GPD1, Q5EA88); Glycerol-3-phosphate dehydrogenase [NAD(+)], cytoplasmic (GPD1, Q2HJE6); Phosphatidate cytidylyltransferase 2 (CDS2, A0JNC1); CDP-diacylglycerol--glycerol-3-phosphate 3-phosphatidyltransferase, mitochondrial (PGS1, Q2KJ28); Glycerol-3-phosphate acyltransferase; 1-Acyl-sn-glycerol-3-phosphate acyltransferase epsilon; Phosphatidylglycerophosphatase and protein-tyrosine phosphatase 1; Cardiolipin synthase

Genes in the diagram:
GPAM, AGPAT4, PTPMT1, CRLS1

Metabolites:
CDP-DG(i-14:0/i-15:0); CDP-DG(i-22:0/a-17:0); Coenzyme A; Cytidine monophosphate; Cytidine triphosphate; Dihydroxyacetone phosphate; Glycerol 3-phosphate; Hydrogen Ion; Isopentadecanoyl-CoA; Isotetradecanoyl-CoA; LysoPA(i-14:0/0:0); NAD; NADH; PA(i-14:0/i-15:0); PG(16:0/16:0); PGP(i-14:0/i-15:0); Phosphate; Pyrophosphate; Water